Transport in an organism or community that the file does not name
Subsystem of model_updatedBiggDatabase (BioSystemsUM/bit-analysis), a genome-scale metabolic model of an organism or community that the file does not name. It holds 116 reactions and 43 genes.
The model file names no subsystems; reactions are grouped by the subsystem or pathway that their identifiers have in BiGG, VMH, KEGG or MetaCyc, so a group may be only a fragment of its pathway.

- atp c ATP C10H12N5O13P3 [cytosol] + h2o c H2O H2O [cytosol] + pa180 c 1,2-dioctadecanoyl-sn-glycerol 3-phosphate [cytosol] -> pi c Phosphate [cytosol] + adp c ADP C10H12N5O10P2 [cytosol] + h c H+ [cytosol] + pa180 p 1,2-dioctadecanoyl-sn-glycerol 3-phosphate [periplasm]. atp c+h2o c+pa180 c→adp c+h c+pi c+pa180 p, encoded by NP_215789.
- arab L p L-Arabinose [periplasm] + h p H+ [periplasm] <-> h c H+ [cytosol] + arab L c L-Arabinose [cytosol]. arab L p+h p⇌arab L c+h c, encoded by NP_217848.
- h p H+ [periplasm] + arab L c L-Arabinose [cytosol] -> h c H+ [cytosol] + arab L p L-Arabinose [periplasm]. arab L c+h p→h c+arab L p, encoded by NP_214705.
- ctbt p Crotonobetaine [periplasm] + h p H+ [periplasm] <-> ctbt c Crotonobetaine [cytosol] + h c H+ [cytosol]. ctbt p+h p⇌ctbt c+h c, encoded by NP_215716.
- ala D e D-Alanine [extracellular space] + h e H+ [extracellular space] <-> h c H+ [cytosol] + ala D c D-Alanine [cytosol]. ala D e+h e⇌ala D c+h c, encoded by YP_177734 or YP_177718.
- phe L p L-Phenylalanine [periplasm] + h p H+ [periplasm] <-> h c H+ [cytosol] + phe L c L-Phenylalanine [cytosol]. h p+phe L p⇌h c+phe L c, encoded by YP_177734 or NP_216220 or YP_177718 or YP_177863.
- h e H+ [extracellular space] + lys L e L-Lysine [extracellular space] <-> h c H+ [cytosol] + lys L c L-Lysine [cytosol]. h e+lys L e⇌h c+lys L c, encoded by YP_177734 or YP_177718 or YP_177863.
- h p H+ [periplasm] + trp L p L-Tryptophan [periplasm] <-> h c H+ [cytosol] + trp L c L-Tryptophan [cytosol]. h p+trp L p⇌h c+trp L c, encoded by YP_177734 or NP_216220 or YP_177718 or YP_177863.
- mql8 c Menaquinol 8 [cytosol] + 2 h c H+ [cytosol] + 0.5 o2 c O2 O2 [cytosol] -> mqn8 c Menaquinone 8 [cytosol] + 2 h p H+ [periplasm] + h2o c H2O H2O [cytosol]. 2.0h c+mql8 c+0.5o2 c→h2o c+mqn8 c+2.0h p, no gene assigned.
- ocdcea p Octadecenoate (n-C18:1) [periplasm] + h p H+ [periplasm] + atp c ATP C10H12N5O13P3 [cytosol] + coa c Coenzyme A [cytosol] -> amp c AMP C10H12N5O7P [cytosol] + h c H+ [cytosol] + ppi c Diphosphate [cytosol] + odecoa c Octadecenoyl-CoA (n-C18:1CoA) [cytosol]. atp c+coa c+h p+ocdcea p→amp c+h c+odecoa c+ppi c, encoded by NP_214633 or NP_214728 or NP_216037 or YP_177983 or NP_214784 or NP_216900 or NP_218343 or NP_215574 or NP_218078 or NP_214680 or NP_214613 or NP_215943 or NP_217446 or NP_217457 or NP_217466 or NP_217021 or NP_217605.
- h p H+ [periplasm] + crn p L-Carnitine [periplasm] <-> h c H+ [cytosol] + crn c L-Carnitine [cytosol]. crn p+h p⇌crn c+h c, encoded by NP_215716.
- crn D p D-Carnitine [periplasm] + h p H+ [periplasm] <-> h c H+ [cytosol] + crn D c D-Carnitine [cytosol]. crn D p+h p⇌crn D c+h c, encoded by NP_215716.
- crn p L-Carnitine [periplasm] + crn D c D-Carnitine [cytosol] -> crn D p D-Carnitine [periplasm] + crn c L-Carnitine [cytosol]. crn D c+crn p→crn c+crn D p, encoded by NP_215432.
- h e H+ [extracellular space] + gly e Glycine [extracellular space] <-> h c H+ [cytosol] + gly c Glycine [cytosol]. gly e+h e⇌gly c+h c, encoded by YP_177734 or YP_177718.
- no2 p Nitrite [periplasm] + h p H+ [periplasm] <-> h c H+ [cytosol] + no2 c Nitrite [cytosol]. h p+no2 p⇌h c+no2 c, encoded by NP_216845 or NP_214781 or NP_214775.
- 2 h c H+ [cytosol] + q8h2 c Ubiquinol-8 [cytosol] + 0.5 o2 c O2 O2 [cytosol] -> 2 h p H+ [periplasm] + q8 c Ubiquinone-8 [cytosol] + h2o c H2O H2O [cytosol]. 2.0h c+0.5o2 c+q8h2 c→h2o c+q8 c+2.0h p, no gene assigned.
- sel p Selenate [periplasm] + 2 h p H+ [periplasm] -> 2 h c H+ [cytosol] + sel c Selenate [cytosol]. 2.0h p+sel p→2.0h c+sel c, no gene assigned.
- h e H+ [extracellular space] + ala L e L-Alanine [extracellular space] <-> h c H+ [cytosol] + ala L c L-Alanine [cytosol]. ala L e+h e⇌ala L c+h c, encoded by YP_177734 or YP_177718.
- glyb p Glycine betaine [periplasm] + h p H+ [periplasm] <-> h c H+ [cytosol] + glyb c Glycine betaine [cytosol]. glyb p+h p⇌glyb c+h c, encoded by NP_215716.
- arab D p D Arabinose C5H10O5 [periplasm] + h p H+ [periplasm] <-> h c H+ [cytosol] + arab D c D Arabinose C5H10O5 [cytosol]. h p+arab D p⇌h c+arab D c, encoded by NP_217848.
- h p H+ [periplasm] + arab D c D Arabinose C5H10O5 [cytosol] -> h c H+ [cytosol] + arab D p D Arabinose C5H10O5 [periplasm]. h p+arab D c→h c+arab D p, encoded by NP_214705.
- h p H+ [periplasm] + glu L p L-Glutamate [periplasm] <-> h c H+ [cytosol] + glu L c L-Glutamate [cytosol]. glu L p+h p⇌glu L c+h c, encoded by NP_216959.
- h p H+ [periplasm] + his L p L-Histidine [periplasm] <-> h c H+ [cytosol] + his L c L-Histidine [cytosol]. h p+his L p⇌h c+his L c, encoded by YP_177734 or NP_216220 or YP_177718 or YP_177863.
- h p H+ [periplasm] + tyr L p L-Tyrosine [periplasm] <-> tyr L c L-Tyrosine [cytosol] + h c H+ [cytosol]. h p+tyr L p⇌h c+tyr L c, encoded by YP_177734 or NP_216220 or YP_177718 or YP_177863.
- h p H+ [periplasm] + pro L p L-Proline [periplasm] <-> h c H+ [cytosol] + pro L c L-Proline [cytosol]. h p+pro L p⇌h c+pro L c, encoded by NP_215716.
- hdcea p Hexadecenoate (n-C16:1) [periplasm] + h p H+ [periplasm] + atp c ATP C10H12N5O13P3 [cytosol] + coa c Coenzyme A [cytosol] -> amp c AMP C10H12N5O7P [cytosol] + h c H+ [cytosol] + ppi c Diphosphate [cytosol] + hdcoa c Hexadecenoyl-CoA (n-C16:1CoA) [cytosol]. atp c+coa c+h p+hdcea p→amp c+h c+hdcoa c+ppi c, encoded by NP_214633 or NP_214728 or NP_216037 or YP_177983 or NP_214784 or NP_216900 or NP_218343 or NP_215574 or NP_218078 or NP_214680 or NP_214613 or NP_215943 or NP_217446 or NP_217457 or NP_217466 or NP_217021 or NP_217605.
- glc D p D-Glucose [periplasm] + h p H+ [periplasm] -> h c H+ [cytosol] + glc D c D-Glucose [cytosol]. glc D p+h p→glc D c+h c, encoded by NP_217848.
- 2 h p H+ [periplasm] + mal L p L-Malate [periplasm] -> 2 h c H+ [cytosol] + mal L c L-Malate [cytosol]. 2.0h p+mal L p→2.0h c+mal L c, encoded by NP_216959.
- ttdcea p Tetradecenoate (n-C14:1) [periplasm] + h p H+ [periplasm] + atp c ATP C10H12N5O13P3 [cytosol] + coa c Coenzyme A [cytosol] -> amp c AMP C10H12N5O7P [cytosol] + tdecoa c Tetradecenoyl-CoA (n-C14:1CoA) [cytosol] + h c H+ [cytosol] + ppi c Diphosphate [cytosol]. atp c+coa c+h p+ttdcea p→amp c+h c+ppi c+tdecoa c, encoded by NP_214633 or NP_214728 or NP_216037 or YP_177983 or NP_214784 or NP_216900 or NP_218343 or NP_215574 or NP_218078 or NP_214680 or NP_214613 or NP_215943 or NP_217446 or NP_217457 or NP_217466 or NP_217021 or NP_217605.
- asp L p L-Aspartate [periplasm] + h p H+ [periplasm] -> h c H+ [cytosol] + asp L c L-Aspartate [cytosol]. asp L p+h p→asp L c+h c, encoded by NP_216959.
- ala L p L-Alanine [periplasm] + h p H+ [periplasm] -> h c H+ [cytosol] + ala L c L-Alanine [cytosol]. ala L p+h p→ala L c+h c, encoded by YP_177734 or NP_216220 or YP_177718 or YP_177863.
- fe2 p Fe2+ mitochondria [periplasm] + h p H+ [periplasm] -> h c H+ [cytosol] + fe2 c Fe2+ mitochondria [cytosol]. fe2 p+h p→fe2 c+h c, encoded by YP_177767.
- ala B p Beta-Alanine [periplasm] + h p H+ [periplasm] -> ala B c Beta-Alanine [cytosol] + h c H+ [cytosol]. ala B p+h p→ala B c+h c, encoded by YP_177734 or NP_216220 or YP_177718 or YP_177863.
- h p H+ [periplasm] + 4hphac p 4-Hydroxyphenylacetate [periplasm] -> 4hphac c 4-Hydroxyphenylacetate [cytosol] + h c H+ [cytosol]. h p+4hphac p→h c+4hphac c, encoded by NP_216188.
- h p H+ [periplasm] + 4abut p 4-Aminobutanoate [periplasm] -> 4abut c 4-Aminobutanoate [cytosol] + h c H+ [cytosol]. 4abut p+h p→4abut c+h c, encoded by YP_177734 or YP_177718 or YP_177863.
- glyb p Glycine betaine [periplasm] + h p H+ [periplasm] -> h c H+ [cytosol] + glyb c Glycine betaine [cytosol]. glyb p+h p→glyb c+h c, encoded by NP_215716.
- gal p D-Galactose [periplasm] + h p H+ [periplasm] -> h c H+ [cytosol] + gal c D-Galactose [cytosol]. gal p+h p→gal c+h c, encoded by NP_217848.
- h p H+ [periplasm] + k c Potassium [cytosol] -> h c H+ [cytosol] + k p Potassium [periplasm]. k c+h p→h c+k p, encoded by NP_216123.
- ser D p D-Serine [periplasm] + h p H+ [periplasm] -> h c H+ [cytosol] + ser D c D-Serine [cytosol]. h p+ser D p→h c+ser D c, encoded by YP_177734 or NP_216220 or YP_177718 or YP_177863.
- ca2 c Calcium [cytosol] + h p H+ [periplasm] -> h c H+ [cytosol] + ca2 p Calcium [periplasm]. ca2 c+h p→h c+ca2 p, encoded by NP_216123.
- lcts c Lactose C12H22O11 [cytosol] + h p H+ [periplasm] -> h c H+ [cytosol] + lcts p Lactose C12H22O11 [periplasm]. lcts c+h p→h c+lcts p, encoded by NP_214705.
- h p H+ [periplasm] + atp c ATP C10H12N5O13P3 [cytosol] + coa c Coenzyme A [cytosol] + octa p Octanoate (n-C8:0) [periplasm] -> amp c AMP C10H12N5O7P [cytosol] + h c H+ [cytosol] + occoa c Octanoyl-CoA (n-C8:0CoA) [cytosol] + ppi c Diphosphate [cytosol]. atp c+coa c+h p+octa p→amp c+h c+occoa c+ppi c, encoded by NP_214633 or NP_214728 or NP_216037 or YP_177983 or NP_214784 or NP_216900 or NP_218343 or NP_215574 or NP_218078 or NP_214680 or NP_214613 or NP_215943 or NP_217446 or NP_217457 or NP_217466 or NP_217021 or NP_217605.
- ddca p Dodecanoate (n-C12:0) [periplasm] + h p H+ [periplasm] + atp c ATP C10H12N5O13P3 [cytosol] + coa c Coenzyme A [cytosol] -> amp c AMP C10H12N5O7P [cytosol] + ddcacoa c Dodecanoyl-CoA (n-C12:0CoA) [cytosol] + h c H+ [cytosol] + ppi c Diphosphate [cytosol]. atp c+coa c+ddca p+h p→amp c+ddcacoa c+h c+ppi c, encoded by NP_214633 or NP_214728 or NP_216037 or YP_177983 or NP_214784 or NP_216900 or NP_218343 or NP_215574 or NP_218078 or NP_214680 or NP_214613 or NP_215943 or NP_217446 or NP_217457 or NP_217466 or NP_217021 or NP_217605.
- 2 h p H+ [periplasm] + fum p Fumarate [periplasm] -> 2 h c H+ [cytosol] + fum c Fumarate [cytosol]. fum p+2.0h p→fum c+2.0h c, encoded by NP_216959.
- h p H+ [periplasm] + hdca p Hexadecanoate (n-C16:0) [periplasm] + atp c ATP C10H12N5O13P3 [cytosol] + coa c Coenzyme A [cytosol] -> amp c AMP C10H12N5O7P [cytosol] + h c H+ [cytosol] + ppi c Diphosphate [cytosol] + pmtcoa c Palmitoyl-CoA (n-C16:0CoA) [cytosol]. atp c+coa c+h p+hdca p→amp c+h c+pmtcoa c+ppi c, encoded by NP_214633 or NP_214728 or NP_216037 or YP_177983 or NP_214784 or NP_216900 or NP_218343 or NP_215574 or NP_218078 or NP_214680 or NP_214613 or NP_215943 or NP_217446 or NP_217457 or NP_217466 or NP_217021 or NP_217605.
- arg L c L-Arginine [cytosol] + h p H+ [periplasm] -> h c H+ [cytosol] + arg L p L-Arginine [periplasm]. arg L c+h p→h c+arg L p, encoded by NP_215002 or NP_216502.
- h p H+ [periplasm] + lys L c L-Lysine [cytosol] -> h c H+ [cytosol] + lys L p L-Lysine [periplasm]. lys L c+h p→h c+lys L p, encoded by NP_215002 or NP_216502.
- lys L p L-Lysine [periplasm] + h p H+ [periplasm] -> h c H+ [cytosol] + lys L c L-Lysine [cytosol]. h p+lys L p→h c+lys L c, encoded by YP_177734 or YP_177718 or YP_177863.
- mal D p D-Malate [periplasm] + 2 h p H+ [periplasm] -> 2 h c H+ [cytosol] + mal D c D-Malate [cytosol]. 2.0h p+mal D p→2.0h c+mal D c, encoded by NP_216959.
- na1 c Sodium [cytosol] + h p H+ [periplasm] -> h c H+ [cytosol] + na1 p Sodium [periplasm]. na1 c+h p→h c+na1 p, encoded by NP_216123.
- 3hoxpac p 3 Hydroxyphenylacetic acid C8H8O3 [periplasm] + h p H+ [periplasm] -> h c H+ [cytosol] + 3hoxpac c 3 Hydroxyphenylacetic acid C8H8O3 [cytosol]. h p+3hoxpac p→h c+3hoxpac c, encoded by NP_216188.
- h p H+ [periplasm] + slnt p Selenite [periplasm] -> h c H+ [cytosol] + slnt c Selenite [cytosol]. h p+slnt p→h c+slnt c, no gene assigned.
- gly p Glycine [periplasm] + h p H+ [periplasm] -> h c H+ [cytosol] + gly c Glycine [cytosol]. gly p+h p→gly c+h c, encoded by YP_177734 or NP_216220 or YP_177718 or YP_177863.
- ala D p D-Alanine [periplasm] + h p H+ [periplasm] -> h c H+ [cytosol] + ala D c D-Alanine [cytosol]. ala D p+h p→ala D c+h c, encoded by YP_177734 or NP_216220 or YP_177718 or YP_177863.
- oaa p Oxaloacetate [periplasm] + 2 h p H+ [periplasm] -> 2 h c H+ [cytosol] + oaa c Oxaloacetate [cytosol]. 2.0h p+oaa p→2.0h c+oaa c, encoded by NP_216959.
- melib c Melibiose C12H22O11 [cytosol] + h p H+ [periplasm] -> h c H+ [cytosol] + melib p Melibiose C12H22O11 [periplasm]. melib c+h p→h c+melib p, encoded by NP_214705.
- orot p Orotate C5H3N2O4 [periplasm] + 2 h p H+ [periplasm] -> 2 h c H+ [cytosol] + orot c Orotate C5H3N2O4 [cytosol]. 2.0h p+orot p→2.0h c+orot c, encoded by NP_216959.
- hxa p Hexanoate (n-C6:0) [periplasm] + h p H+ [periplasm] + atp c ATP C10H12N5O13P3 [cytosol] + coa c Coenzyme A [cytosol] -> amp c AMP C10H12N5O7P [cytosol] + h c H+ [cytosol] + hxcoa c Hexanoyl-CoA (n-C6:0CoA) [cytosol] + ppi c Diphosphate [cytosol]. atp c+coa c+h p+hxa p→amp c+h c+hxcoa c+ppi c, encoded by NP_214633 or NP_214728 or NP_216037 or YP_177983 or NP_214784 or NP_216900 or NP_218343 or NP_215574 or NP_218078 or NP_214680 or NP_214613 or NP_215943 or NP_217446 or NP_217457 or NP_217466 or NP_217021 or NP_217605.
- dca p Decanoate (n-C10:0) [periplasm] + h p H+ [periplasm] + atp c ATP C10H12N5O13P3 [cytosol] + coa c Coenzyme A [cytosol] -> amp c AMP C10H12N5O7P [cytosol] + h c H+ [cytosol] + ppi c Diphosphate [cytosol] + dcacoa c Decanoyl-CoA (n-C10:0CoA) [cytosol]. atp c+coa c+dca p+h p→amp c+dcacoa c+h c+ppi c, encoded by NP_214633 or NP_214728 or NP_216037 or YP_177983 or NP_214784 or NP_216900 or NP_218343 or NP_215574 or NP_218078 or NP_214680 or NP_214613 or NP_215943 or NP_217446 or NP_217457 or NP_217466 or NP_217021 or NP_217605.
- h p H+ [periplasm] + mn2 p Manganese [periplasm] -> h c H+ [cytosol] + mn2 c Manganese [cytosol]. h p+mn2 p→h c+mn2 c, encoded by YP_177767.
- succ p Succinate [periplasm] + 2 h p H+ [periplasm] -> 2 h c H+ [cytosol] + succ c Succinate [cytosol]. 2.0h p+succ p→2.0h c+succ c, encoded by NP_216959.
- h p H+ [periplasm] + ocdca p Octadecanoate (n-C18:0) [periplasm] + atp c ATP C10H12N5O13P3 [cytosol] + coa c Coenzyme A [cytosol] -> amp c AMP C10H12N5O7P [cytosol] + h c H+ [cytosol] + ppi c Diphosphate [cytosol] + stcoa c Stearoyl-CoA (n-C18:0CoA) [cytosol]. atp c+coa c+h p+ocdca p→amp c+h c+ppi c+stcoa c, encoded by NP_214633 or NP_214728 or NP_216037 or YP_177983 or NP_214784 or NP_216900 or NP_218343 or NP_215574 or NP_218078 or NP_214680 or NP_214613 or NP_215943 or NP_217446 or NP_217457 or NP_217466 or NP_217021 or NP_217605.
- ttdca p Tetradecanoate (n-C14:0) [periplasm] + h p H+ [periplasm] + atp c ATP C10H12N5O13P3 [cytosol] + coa c Coenzyme A [cytosol] -> amp c AMP C10H12N5O7P [cytosol] + h c H+ [cytosol] + ppi c Diphosphate [cytosol] + tdcoa c Tetradecanoyl-CoA (n-C14:0CoA) [cytosol]. atp c+coa c+h p+ttdca p→amp c+h c+ppi c+tdcoa c, encoded by NP_214633 or NP_214728 or NP_216037 or YP_177983 or NP_214784 or NP_216900 or NP_218343 or NP_215574 or NP_218078 or NP_214680 or NP_214613 or NP_215943 or NP_217446 or NP_217457 or NP_217466 or NP_217021 or NP_217605.
- no3 p Nitrate [periplasm] + no2 c Nitrite [cytosol] -> no2 p Nitrite [periplasm] + no3 c Nitrate [cytosol]. no2 c+no3 p→no3 c+no2 p, encoded by NP_216845 or NP_214781 or NP_214775.
- pa181 c 1,2-dioctadec-11-enoyl-sn-glycerol 3-phosphate [cytosol] + atp c ATP C10H12N5O13P3 [cytosol] + h2o c H2O H2O [cytosol] -> pi c Phosphate [cytosol] + adp c ADP C10H12N5O10P2 [cytosol] + h c H+ [cytosol] + pa181 p 1,2-dioctadec-11-enoyl-sn-glycerol 3-phosphate [periplasm]. atp c+h2o c+pa181 c→adp c+h c+pi c+pa181 p, encoded by NP_215789.
- so4 e Sulfate [extracellular space] + h e H+ [extracellular space] -> h c H+ [cytosol] + so4 c Sulfate [cytosol]. h e+so4 e→h c+so4 c, encoded by NP_216255 or NP_216223.
- h e H+ [extracellular space] + ser D e D-Serine [extracellular space] -> h c H+ [cytosol] + ser D c D-Serine [cytosol]. h e+ser D e→h c+ser D c, encoded by YP_177734 or YP_177718.
- pgp141 c Phosphatidylglycerophosphate (ditetradec-7-enoyl, n-C14:1) [cytosol] + atp c ATP C10H12N5O13P3 [cytosol] + h2o c H2O H2O [cytosol] -> pi c Phosphate [cytosol] + adp c ADP C10H12N5O10P2 [cytosol] + h c H+ [cytosol] + pgp141 p Phosphatidylglycerophosphate (ditetradec-7-enoyl, n-C14:1) [periplasm]. atp c+h2o c+pgp141 c→adp c+h c+pi c+pgp141 p, encoded by NP_215789.
- pgp140 c Phosphatidylglycerophosphate (ditetradecanoyl, n-C14:0) [cytosol] + atp c ATP C10H12N5O13P3 [cytosol] + h2o c H2O H2O [cytosol] -> pi c Phosphate [cytosol] + adp c ADP C10H12N5O10P2 [cytosol] + h c H+ [cytosol] + pgp140 p Phosphatidylglycerophosphate (ditetradecanoyl, n-C14:0) [periplasm]. atp c+h2o c+pgp140 c→adp c+h c+pi c+pgp140 p, encoded by NP_215789.
- zn2 c Zinc [cytosol] + atp c ATP C10H12N5O13P3 [cytosol] + h2o c H2O H2O [cytosol] -> pi c Phosphate [cytosol] + adp c ADP C10H12N5O10P2 [cytosol] + h c H+ [cytosol] + zn2 p Zinc [periplasm]. atp c+h2o c+zn2 c→adp c+h c+pi c+zn2 p (EC 3.6.3.5), encoded by NP_217787 or NP_215484 or NP_214617 or NP_214606.
- atp c ATP C10H12N5O13P3 [cytosol] + h2o c H2O H2O [cytosol] + gthrd c Reduced glutathione [cytosol] -> pi c Phosphate [cytosol] + adp c ADP C10H12N5O10P2 [cytosol] + h c H+ [cytosol] + gthrd p Reduced glutathione [periplasm]. atp c+gthrd c+h2o c→adp c+h c+pi c+gthrd p, no gene assigned.
- atp c ATP C10H12N5O13P3 [cytosol] + h2o c H2O H2O [cytosol] + pa160 c 1,2-dihexadecanoyl-sn-glycerol 3-phosphate [cytosol] -> pi c Phosphate [cytosol] + adp c ADP C10H12N5O10P2 [cytosol] + h c H+ [cytosol] + pa160 p 1,2-dihexadecanoyl-sn-glycerol 3-phosphate [periplasm]. atp c+h2o c+pa160 c→adp c+h c+pi c+pa160 p, encoded by NP_215789.
- pgp120 c Phosphatidylglycerophosphate (didodecanoyl, n-C12:0) [cytosol] + atp c ATP C10H12N5O13P3 [cytosol] + h2o c H2O H2O [cytosol] -> pi c Phosphate [cytosol] + adp c ADP C10H12N5O10P2 [cytosol] + h c H+ [cytosol] + pgp120 p Phosphatidylglycerophosphate (didodecanoyl, n-C12:0) [periplasm]. atp c+h2o c+pgp120 c→adp c+h c+pi c+pgp120 p, encoded by NP_215789.
- atp c ATP C10H12N5O13P3 [cytosol] + cys L c L-Cysteine [cytosol] + h2o c H2O H2O [cytosol] -> pi c Phosphate [cytosol] + adp c ADP C10H12N5O10P2 [cytosol] + h c H+ [cytosol] + cys L p L-Cysteine [periplasm]. atp c+cys L c+h2o c→adp c+h c+pi c+cys L p (EC 3.6.3.21), no gene assigned.
- atp c ATP C10H12N5O13P3 [cytosol] + h2o c H2O H2O [cytosol] + pi p Phosphate [periplasm] -> 2 pi c Phosphate [cytosol] + adp c ADP C10H12N5O10P2 [cytosol] + h c H+ [cytosol]. atp c+h2o c+pi p→adp c+h c+2.0pi c (EC 3.6.3.27), no gene assigned.
- tsul p Thiosulfate [periplasm] + atp c ATP C10H12N5O13P3 [cytosol] + h2o c H2O H2O [cytosol] -> pi c Phosphate [cytosol] + adp c ADP C10H12N5O10P2 [cytosol] + h c H+ [cytosol] + tsul c Thiosulfate [cytosol]. atp c+h2o c+tsul p→adp c+h c+pi c+tsul c (EC 3.6.3.25), no gene assigned.
- kdo2lipid4 c KDO(2)-lipid IV(A) [cytosol] + atp c ATP C10H12N5O13P3 [cytosol] + h2o c H2O H2O [cytosol] -> pi c Phosphate [cytosol] + adp c ADP C10H12N5O10P2 [cytosol] + h c H+ [cytosol] + kdo2lipid4 p KDO(2)-lipid IV(A) [periplasm]. atp c+h2o c+kdo2lipid4 c→adp c+h c+pi c+kdo2lipid4 p, encoded by NP_215789.
- cu2 c Copper [cytosol] + atp c ATP C10H12N5O13P3 [cytosol] + h2o c H2O H2O [cytosol] -> pi c Phosphate [cytosol] + adp c ADP C10H12N5O10P2 [cytosol] + h c H+ [cytosol] + cu2 p Copper [periplasm]. atp c+cu2 c+h2o c→adp c+h c+pi c+cu2 p (EC 3.6.3.4), encoded by NP_217787 or NP_215484 or NP_214617 or NP_214606.
- lipa cold c Cold adapted KDO(2)-lipid (A) [cytosol] + atp c ATP C10H12N5O13P3 [cytosol] + h2o c H2O H2O [cytosol] -> pi c Phosphate [cytosol] + adp c ADP C10H12N5O10P2 [cytosol] + h c H+ [cytosol] + lipa cold p Cold adapted KDO(2)-lipid (A) [periplasm]. atp c+h2o c+lipa cold c→adp c+h c+pi c+lipa cold p, encoded by NP_215789.
- pa141 c 1,2-ditetradec-7-enoyl-sn-glycerol 3-phosphate [cytosol] + atp c ATP C10H12N5O13P3 [cytosol] + h2o c H2O H2O [cytosol] -> pi c Phosphate [cytosol] + adp c ADP C10H12N5O10P2 [cytosol] + h c H+ [cytosol] + pa141 p 1,2-ditetradec-7-enoyl-sn-glycerol 3-phosphate [periplasm]. atp c+h2o c+pa141 c→adp c+h c+pi c+pa141 p, encoded by NP_215789.
- pa140 c 1,2-ditetradecanoyl-sn-glycerol 3-phosphate [cytosol] + atp c ATP C10H12N5O13P3 [cytosol] + h2o c H2O H2O [cytosol] -> pi c Phosphate [cytosol] + adp c ADP C10H12N5O10P2 [cytosol] + h c H+ [cytosol] + pa140 p 1,2-ditetradecanoyl-sn-glycerol 3-phosphate [periplasm]. atp c+h2o c+pa140 c→adp c+h c+pi c+pa140 p, encoded by NP_215789.
- atp c ATP C10H12N5O13P3 [cytosol] + h2o c H2O H2O [cytosol] + pg140 c Phosphatidylglycerol (ditetradecanoyl, n-C14:0) [cytosol] -> pi c Phosphate [cytosol] + adp c ADP C10H12N5O10P2 [cytosol] + h c H+ [cytosol] + pg140 p Phosphatidylglycerol (ditetradecanoyl, n-C14:0) [periplasm]. atp c+h2o c+pg140 c→adp c+h c+pi c+pg140 p, encoded by NP_215789.
- pgp161 c Phosphatidylglycerophosphate (dihexadec-9-enoyl, n-C16:1) [cytosol] + atp c ATP C10H12N5O13P3 [cytosol] + h2o c H2O H2O [cytosol] -> pi c Phosphate [cytosol] + adp c ADP C10H12N5O10P2 [cytosol] + h c H+ [cytosol] + pgp161 p Phosphatidylglycerophosphate (dihexadec-9-enoyl, n-C16:1) [periplasm]. atp c+h2o c+pgp161 c→adp c+h c+pi c+pgp161 p, encoded by NP_215789.
- pe180 c Phosphatidylethanolamine (dioctadecanoyl, n-C18:0) [cytosol] + atp c ATP C10H12N5O13P3 [cytosol] + h2o c H2O H2O [cytosol] -> pi c Phosphate [cytosol] + adp c ADP C10H12N5O10P2 [cytosol] + pe180 p Phosphatidylethanolamine (dioctadecanoyl, n-C18:0) [periplasm] + h c H+ [cytosol]. atp c+h2o c+pe180 c→adp c+h c+pi c+pe180 p, encoded by NP_215789.
- pe181 c Phosphatidylethanolamine (dioctadec-11-enoyl, n-C18:1) [cytosol] + atp c ATP C10H12N5O13P3 [cytosol] + h2o c H2O H2O [cytosol] -> pi c Phosphate [cytosol] + adp c ADP C10H12N5O10P2 [cytosol] + h c H+ [cytosol] + pe181 p Phosphatidylethanolamine (dioctadec-11-enoyl, n-C18:1) [periplasm]. atp c+h2o c+pe181 c→adp c+h c+pi c+pe181 p, encoded by NP_215789.
- so4 p Sulfate [periplasm] + atp c ATP C10H12N5O13P3 [cytosol] + h2o c H2O H2O [cytosol] -> pi c Phosphate [cytosol] + adp c ADP C10H12N5O10P2 [cytosol] + h c H+ [cytosol] + so4 c Sulfate [cytosol]. atp c+h2o c+so4 p→adp c+h c+pi c+so4 c (EC 3.6.3.25), no gene assigned.
- gbbtn c Gamma-butyrobetaine [cytosol] + crn p L-Carnitine [periplasm] -> gbbtn p Gamma-butyrobetaine [periplasm] + crn c L-Carnitine [cytosol]. gbbtn c+crn p→crn c+gbbtn p, encoded by NP_215432.
- pa161 c 1,2-dihexadec-9-enoyl-sn-glycerol 3-phosphate [cytosol] + atp c ATP C10H12N5O13P3 [cytosol] + h2o c H2O H2O [cytosol] -> pi c Phosphate [cytosol] + adp c ADP C10H12N5O10P2 [cytosol] + h c H+ [cytosol] + pa161 p 1,2-dihexadec-9-enoyl-sn-glycerol 3-phosphate [periplasm]. atp c+h2o c+pa161 c→adp c+h c+pi c+pa161 p, encoded by NP_215789.
- nh4 p Ammonium [periplasm] <-> nh4 c Ammonium [cytosol]. nh4 p⇌nh4 c, encoded by NP_217436.
- nh4 e Ammonium [extracellular space] <-> nh4 c Ammonium [cytosol]. nh4 e⇌nh4 c, encoded by NP_217436.
- lipa c KDO(2)-lipid (A) [cytosol] + atp c ATP C10H12N5O13P3 [cytosol] + h2o c H2O H2O [cytosol] -> pi c Phosphate [cytosol] + adp c ADP C10H12N5O10P2 [cytosol] + h c H+ [cytosol] + lipa p KDO(2)-lipid (A) [periplasm]. atp c+h2o c+lipa c→adp c+h c+pi c+lipa p, encoded by NP_215789.
- cd2 c Cadmium [cytosol] + atp c ATP C10H12N5O13P3 [cytosol] + h2o c H2O H2O [cytosol] -> pi c Phosphate [cytosol] + adp c ADP C10H12N5O10P2 [cytosol] + cd2 p Cadmium [periplasm] + h c H+ [cytosol]. atp c+cd2 c+h2o c→adp c+h c+pi c+cd2 p (EC 3.6.3.3, 3.6.3.46), encoded by NP_217787 or NP_215484 or NP_214617 or NP_214606.
- mg2 p Magnesium [periplasm] + atp c ATP C10H12N5O13P3 [cytosol] + h2o c H2O H2O [cytosol] -> mg2 c Magnesium [cytosol] + pi c Phosphate [cytosol] + adp c ADP C10H12N5O10P2 [cytosol] + h c H+ [cytosol]. atp c+h2o c+mg2 p→adp c+h c+mg2 c+pi c (EC 3.6.3.2), encoded by NP_216513.
- pg181 c Phosphatidylglycerol (dioctadec-11-enoyl, n-C18:1) [cytosol] + atp c ATP C10H12N5O13P3 [cytosol] + h2o c H2O H2O [cytosol] -> pi c Phosphate [cytosol] + adp c ADP C10H12N5O10P2 [cytosol] + h c H+ [cytosol] + pg181 p Phosphatidylglycerol (dioctadec-11-enoyl, n-C18:1) [periplasm]. atp c+h2o c+pg181 c→adp c+h c+pi c+pg181 p, encoded by NP_215789.
- pg180 c Phosphatidylglycerol (dioctadecanoyl, n-C18:0) [cytosol] + atp c ATP C10H12N5O13P3 [cytosol] + h2o c H2O H2O [cytosol] -> pi c Phosphate [cytosol] + adp c ADP C10H12N5O10P2 [cytosol] + h c H+ [cytosol] + pg180 p Phosphatidylglycerol (dioctadecanoyl, n-C18:0) [periplasm]. atp c+h2o c+pg180 c→adp c+h c+pi c+pg180 p, encoded by NP_215789.
- atp c ATP C10H12N5O13P3 [cytosol] + h2o c H2O H2O [cytosol] + pg160 c Phosphatidylglycerol (dihexadecanoyl, n-C16:0) [cytosol] -> pi c Phosphate [cytosol] + adp c ADP C10H12N5O10P2 [cytosol] + h c H+ [cytosol] + pg160 p Phosphatidylglycerol (dihexadecanoyl, n-C16:0) [periplasm]. atp c+h2o c+pg160 c→adp c+h c+pi c+pg160 p, encoded by NP_215789.
- pg161 c Phosphatidylglycerol (dihexadec-9-enoyl, n-C16:1) [cytosol] + atp c ATP C10H12N5O13P3 [cytosol] + h2o c H2O H2O [cytosol] -> pi c Phosphate [cytosol] + adp c ADP C10H12N5O10P2 [cytosol] + pg161 p Phosphatidylglycerol (dihexadec-9-enoyl, n-C16:1) [periplasm] + h c H+ [cytosol]. atp c+h2o c+pg161 c→adp c+h c+pi c+pg161 p, encoded by NP_215789.
- pe161 c Phosphatidylethanolamine (dihexadec-9enoyl, n-C16:1) [cytosol] + atp c ATP C10H12N5O13P3 [cytosol] + h2o c H2O H2O [cytosol] -> pi c Phosphate [cytosol] + adp c ADP C10H12N5O10P2 [cytosol] + h c H+ [cytosol] + pe161 p Phosphatidylethanolamine (dihexadec-9enoyl, n-C16:1) [periplasm]. atp c+h2o c+pe161 c→adp c+h c+pi c+pe161 p, encoded by NP_215789.
- pe140 c Phosphatidylethanolamine (ditetradecanoyl, n-C14:0) [cytosol] + atp c ATP C10H12N5O13P3 [cytosol] + h2o c H2O H2O [cytosol] -> pi c Phosphate [cytosol] + adp c ADP C10H12N5O10P2 [cytosol] + h c H+ [cytosol] + pe140 p Phosphatidylethanolamine (ditetradecanoyl, n-C14:0) [periplasm]. atp c+h2o c+pe140 c→adp c+h c+pi c+pe140 p, encoded by NP_215789.
- pe160 c Phosphatidylethanolamine (dihexadecanoyl, n-C16:0) [cytosol] + atp c ATP C10H12N5O13P3 [cytosol] + h2o c H2O H2O [cytosol] -> pi c Phosphate [cytosol] + adp c ADP C10H12N5O10P2 [cytosol] + h c H+ [cytosol] + pe160 p Phosphatidylethanolamine (dihexadecanoyl, n-C16:0) [periplasm]. atp c+h2o c+pe160 c→adp c+h c+pi c+pe160 p, encoded by NP_215789.
- pe141 c Phosphatidylethanolamine (ditetradec-7-enoyl, n-C14:1) [cytosol] + atp c ATP C10H12N5O13P3 [cytosol] + h2o c H2O H2O [cytosol] -> pi c Phosphate [cytosol] + pe141 p Phosphatidylethanolamine (ditetradec-7-enoyl, n-C14:1) [periplasm] + adp c ADP C10H12N5O10P2 [cytosol] + h c H+ [cytosol]. atp c+h2o c+pe141 c→adp c+h c+pi c+pe141 p, encoded by NP_215789.
- agm p Agmatine [periplasm] + ptrc c Putrescine [cytosol] <-> ptrc p Putrescine [periplasm] + agm c Agmatine [cytosol]. ptrc c+agm p⇌agm c+ptrc p, encoded by YP_177734 or NP_216220 or YP_177718 or YP_177863.
- atp c ATP C10H12N5O13P3 [cytosol] + h2o c H2O H2O [cytosol] + hg2 c Mercury charged 2 Hg [cytosol] -> pi c Phosphate [cytosol] + adp c ADP C10H12N5O10P2 [cytosol] + h c H+ [cytosol] + hg2 p Mercury charged 2 Hg [periplasm]. atp c+h2o c+hg2 c→adp c+h c+pi c+hg2 p, encoded by NP_217787 or NP_215484 or NP_214617 or NP_214606.
- cobalt2 c Co2+ [cytosol] + atp c ATP C10H12N5O13P3 [cytosol] + h2o c H2O H2O [cytosol] -> pi c Phosphate [cytosol] + adp c ADP C10H12N5O10P2 [cytosol] + h c H+ [cytosol] + cobalt2 p Co2+ [periplasm]. atp c+cobalt2 c+h2o c→adp c+h c+pi c+cobalt2 p, encoded by NP_217787 or NP_215484 or NP_214617 or NP_214606.
- pa120 c 1,2-didodecanoyl-sn-glycerol 3-phosphate [cytosol] + atp c ATP C10H12N5O13P3 [cytosol] + h2o c H2O H2O [cytosol] -> pi c Phosphate [cytosol] + adp c ADP C10H12N5O10P2 [cytosol] + h c H+ [cytosol] + pa120 p 1,2-didodecanoyl-sn-glycerol 3-phosphate [periplasm]. atp c+h2o c+pa120 c→adp c+h c+pi c+pa120 p, encoded by NP_215789.
- cu c Cu+ [cytosol] + atp c ATP C10H12N5O13P3 [cytosol] + h2o c H2O H2O [cytosol] -> pi c Phosphate [cytosol] + adp c ADP C10H12N5O10P2 [cytosol] + h c H+ [cytosol] + cu p Cu+ [periplasm]. atp c+cu c+h2o c→adp c+h c+pi c+cu p (EC 3.6.3.54), encoded by NP_214617 or NP_214606.
- pg141 c Phosphatidylglycerol (ditetradec-7-enoyl, n-C14:1) [cytosol] + atp c ATP C10H12N5O13P3 [cytosol] + h2o c H2O H2O [cytosol] -> pi c Phosphate [cytosol] + adp c ADP C10H12N5O10P2 [cytosol] + h c H+ [cytosol] + pg141 p Phosphatidylglycerol (ditetradec-7-enoyl, n-C14:1) [periplasm]. atp c+h2o c+pg141 c→adp c+h c+pi c+pg141 p, encoded by NP_215789.
- pg120 c Phosphatidylglycerol (didodecanoyl, n-C12:0) [cytosol] + atp c ATP C10H12N5O13P3 [cytosol] + h2o c H2O H2O [cytosol] -> pi c Phosphate [cytosol] + adp c ADP C10H12N5O10P2 [cytosol] + h c H+ [cytosol] + pg120 p Phosphatidylglycerol (didodecanoyl, n-C12:0) [periplasm]. atp c+h2o c+pg120 c→adp c+h c+pi c+pg120 p, encoded by NP_215789.
- pgp181 c Phosphatidylglycerophosphate (dioctadec-11-enoyl, n-C18:1) [cytosol] + atp c ATP C10H12N5O13P3 [cytosol] + h2o c H2O H2O [cytosol] -> pi c Phosphate [cytosol] + adp c ADP C10H12N5O10P2 [cytosol] + h c H+ [cytosol] + pgp181 p Phosphatidylglycerophosphate (dioctadec-11-enoyl, n-C18:1) [periplasm]. atp c+h2o c+pgp181 c→adp c+h c+pi c+pgp181 p, encoded by NP_215789.
- pgp160 c Phosphatidylglycerophosphate (dihexadecanoyl, n-C16:0) [cytosol] + atp c ATP C10H12N5O13P3 [cytosol] + h2o c H2O H2O [cytosol] -> pi c Phosphate [cytosol] + adp c ADP C10H12N5O10P2 [cytosol] + h c H+ [cytosol] + pgp160 p Phosphatidylglycerophosphate (dihexadecanoyl, n-C16:0) [periplasm]. atp c+h2o c+pgp160 c→adp c+h c+pi c+pgp160 p, encoded by NP_215789.
- pgp180 c Phosphatidylglycerophosphate (dioctadecanoyl, n-C18:0) [cytosol] + atp c ATP C10H12N5O13P3 [cytosol] + h2o c H2O H2O [cytosol] -> pi c Phosphate [cytosol] + adp c ADP C10H12N5O10P2 [cytosol] + h c H+ [cytosol] + pgp180 p Phosphatidylglycerophosphate (dioctadecanoyl, n-C18:0) [periplasm]. atp c+h2o c+pgp180 c→adp c+h c+pi c+pgp180 p, encoded by NP_215789.
- pe120 c Phosphatidylethanolamine (didodecanoyl, n-C12:0) [cytosol] + atp c ATP C10H12N5O13P3 [cytosol] + h2o c H2O H2O [cytosol] -> pi c Phosphate [cytosol] + pe120 p Phosphatidylethanolamine (didodecanoyl, n-C12:0) [periplasm] + adp c ADP C10H12N5O10P2 [cytosol] + h c H+ [cytosol]. atp c+h2o c+pe120 c→adp c+h c+pi c+pe120 p, encoded by NP_215789.
- atp c ATP C10H12N5O13P3 [cytosol] + h2o c H2O H2O [cytosol] + mobd p Molybdate [periplasm] -> pi c Phosphate [cytosol] + adp c ADP C10H12N5O10P2 [cytosol] + h c H+ [cytosol] + mobd c Molybdate [cytosol]. atp c+h2o c+mobd p→adp c+h c+mobd c+pi c (EC 3.6.3.29), no gene assigned.
- colipa c Core oligosaccharide lipid A [cytosol] + atp c ATP C10H12N5O13P3 [cytosol] + h2o c H2O H2O [cytosol] -> pi c Phosphate [cytosol] + adp c ADP C10H12N5O10P2 [cytosol] + h c H+ [cytosol] + colipa p Core oligosaccharide lipid A [periplasm]. atp c+colipa c+h2o c→adp c+h c+pi c+colipa p, encoded by NP_215789.
- atp c ATP C10H12N5O13P3 [cytosol] + h2o c H2O H2O [cytosol] + ni2 c Nickel [cytosol] -> pi c Phosphate [cytosol] + adp c ADP C10H12N5O10P2 [cytosol] + h c H+ [cytosol] + ni2 p Nickel [periplasm]. atp c+h2o c+ni2 c→adp c+h c+pi c+ni2 p (EC 3.6.3.24), encoded by NP_217787 or NP_215484 or NP_214617 or NP_214606.
- ni2 p Nickel [periplasm] + atp c ATP C10H12N5O13P3 [cytosol] + h2o c H2O H2O [cytosol] -> pi c Phosphate [cytosol] + adp c ADP C10H12N5O10P2 [cytosol] + h c H+ [cytosol] + ni2 c Nickel [cytosol]. atp c+h2o c+ni2 p→adp c+h c+ni2 c+pi c (EC 3.6.3.24), encoded by NP_216513.